Alternate Carbon and Nitrogen source, Amines and Polyamines Metabolism in Escherichia coli str. K-12 substr. MG1655
Subsystem of Published model iJR904, a genome-scale metabolic model of Escherichia coli str. K-12 substr. MG1655. It holds 1 reaction and 1 gene.
The model file names no subsystems; reactions are grouped by the subsystem or pathway that their identifiers have in BiGG, VMH, KEGG or MetaCyc, so a group may be only a fragment of its pathway.

reaction | equation | compartment | EC | gene rule | PMID
BETALDHy: betaine-aldehyde dehydrogenase | Betaine aldehyde + H2O + Nicotinamide adenine dinucleotide phosphate -> Glycine betaine + 2 H+ + Nicotinamide adenine dinucleotide phosphate - reduced | cytosol | 1.2.1.8 | betB | -